Cardiolipin Biosynthesis CL(i-14:0/a-13:0/a-17:0/i-19:0)[rac] (PW364281)

Organism: Homo sapiens
Category: Metabolic

Description
Cardiolipin (CL) is an important component of the inner mitochondrial membrane where it constitutes about 20% of the total lipid composition. It is essential for the optimal function of numerous enzymes that are involved in mitochondrial energy metabolism (Wikipedia). Cardiolipin biosynthesis occurs mainly in the mitochondria, but there also exists an alternative synthesis route for CDP-diacylglycerol that takes place in the endoplasmic reticulum. This second route may supplement this pathway. All membrane-localized enzymes are coloured dark green in the image. First, dihydroxyacetone phosphate (or glycerone phosphate) from glycolysis is used by the cytosolic enzyme glycerol-3-phosphate dehydrogenase [NAD(+)] to synthesize sn-glycerol 3-phosphate. Second, the mitochondrial outer membrane enzyme glycerol-3-phosphate acyltransferase esterifies an acyl-group to the sn-1 position of sn-glycerol 3-phosphate to form 1-acyl-sn-glycerol 3-phosphate (lysophosphatidic acid or LPA). Third, the enzyme 1-acyl-sn-glycerol-3-phosphate acyltransferase converts LPA into phosphatidic acid (PA or 1,2-diacyl-sn-glycerol 3-phosphate) by esterifying an acyl-group to the sn-2 position of the glycerol backbone. PA is then transferred to the inner mitochondrial membrane to continue cardiolipin synthesis. Fourth, magnesium-dependent phosphatidate cytidylyltransferase catalyzes the conversion of PA into CDP-diacylglycerol. Fifth, CDP-diacylglycerol--glycerol-3-phosphate 3-phosphatidyltransferase synthesizes phosphatidylglycerophosphate (PGP). Sixth, phosphatidylglycerophosphatase and protein-tyrosine phosphatase dephosphorylates PGP to form phosphatidylglycerol (PG). Last, cardiolipin synthase catalyzes the synthesis of cardiolipin by transferring a phosphatidyl group from a second CDP-diacylglycerol to PG. It requires a divalent metal cation cofactor.

Reactions among these elements
1. Dihydroxyacetone phosphate + NADH => Glycerol 3-phosphate + NAD; catalyst: Glycerol-3-phosphate dehydrogenase [NAD(+)], cytoplasmic (GPD1)
2. Isotetradecanoyl-CoA + Glycerol 3-phosphate => Coenzyme A + LysoPA(i-14:0/0:0); catalyst: Glycerol-3-phosphate acyltransferase (GPAM)
3. LysoPA(i-14:0/0:0) + Anteisotridecanoyl-CoA => PA(i-14:0/a-13:0) + Coenzyme A; catalyst: 1-Acyl-sn-glycerol-3-phosphate acyltransferase epsilon (AGPAT5)
4. Cytidine triphosphate + PA(i-14:0/a-13:0) => Pyrophosphate + CDP-DG(i-14:0/a-13:0); catalyst: Phosphatidate cytidylyltransferase 2 (CDS2)
5. CDP-DG(i-14:0/a-13:0) + Glycerol 3-phosphate => PGP(i-14:0/a-13:0) + Cytidine monophosphate; catalyst: CDP-diacylglycerol--glycerol-3-phosphate 3-phosphatidyltransferase, mitochondrial (PGS1)

Proteins
Glycerol-3-phosphate dehydrogenase [NAD(+)], cytoplasmic (GPD1, P21695); 1-Acyl-sn-glycerol-3-phosphate acyltransferase epsilon (AGPAT5, Q9NUQ2); Phosphatidate cytidylyltransferase 2 (CDS2, O95674); CDP-diacylglycerol--glycerol-3-phosphate 3-phosphatidyltransferase, mitochondrial (PGS1, Q32NB8); Phosphatidylglycerophosphatase and protein-tyrosine phosphatase 1 (PTPMT1, Q8WUK0); Cardiolipin synthase (CRLS1, Q9UJA2); Glycerol-3-phosphate acyltransferase

Genes in the diagram
GPAM

Metabolites
Anteisotridecanoyl-CoA; CDP-DG(a-17:0/i-19:0); CDP-DG(i-14:0/a-13:0); Coenzyme A; Cytidine monophosphate; Cytidine triphosphate; Dihydroxyacetone phosphate; Glycerol 3-phosphate; Hydrogen Ion; Isotetradecanoyl-CoA; LysoPA(i-14:0/0:0); NAD; NADH; PA(i-14:0/a-13:0); PG(16:0/16:0); PGP(i-14:0/a-13:0); Phosphate; Pyrophosphate; Water

References
PMID 16678169, PMID 21173190, PMID 22409430, PMID 16460752